# Cardiolipin Biosynthesis CL(i-16:0/a-17:0/i-18:0/i-19:0) (PW436293)

Organism: Mus musculus
Category: Metabolic
Propagated by homology from PW375108

## Summary
Cardiolipin (CL) is an important component of the inner mitochondrial membrane where it constitutes about 20% of the total lipid composition. It is essential for the optimal function of numerous enzymes that are involved in mitochondrial energy metabolism (Wikipedia). Cardiolipin biosynthesis occurs mainly in the mitochondria, but there also exists an alternative synthesis route for CDP-diacylglycerol that takes place in the endoplasmic reticulum. This second route may supplement this pathway. All membrane-localized enzymes are coloured dark green in the image. First, dihydroxyacetone phosphate (or glycerone phosphate) from glycolysis is used by the cytosolic enzyme glycerol-3-phosphate dehydrogenase [NAD(+)] to synthesize sn-glycerol 3-phosphate. Second, the mitochondrial outer membrane enzyme glycerol-3-phosphate acyltransferase esterifies an acyl-group to the sn-1 position of sn-glycerol 3-phosphate to form 1-acyl-sn-glycerol 3-phosphate (lysophosphatidic acid or LPA). Third, the enzyme 1-acyl-sn-glycerol-3-phosphate acyltransferase converts LPA into phosphatidic acid (PA or 1,2-diacyl-sn-glycerol 3-phosphate) by esterifying an acyl-group to the sn-2 position of the glycerol backbone. PA is then transferred to the inner mitochondrial membrane to continue cardiolipin synthesis. Fourth, magnesium-dependent phosphatidate cytidylyltransferase catalyzes the conversion of PA into CDP-diacylglycerol. Fifth, CDP-diacylglycerol--glycerol-3-phosphate 3-phosphatidyltransferase synthesizes phosphatidylglycerophosphate (PGP). Sixth, phosphatidylglycerophosphatase and protein-tyrosine phosphatase dephosphorylates PGP to form phosphatidylglycerol (PG). Last, cardiolipin synthase catalyzes the synthesis of cardiolipin by transferring a phosphatidyl group from a second CDP-diacylglycerol to PG. It requires a divalent metal cation cofactor.

## Reactions among these elements
1. Dihydroxyacetone phosphate + NADH => Glycerol 3-phosphate + NAD; catalyst: Glycerol-3-phosphate dehydrogenase [NAD(+)], cytoplasmic (Gpd1)

## Proteins
Glycerol-3-phosphate dehydrogenase [NAD(+)], cytoplasmic (Gpd1, P13707); Glycerol-3-phosphate dehydrogenase [NAD(+)], cytoplasmic (Gpd1, Q5DTS5); 1-Acyl-sn-glycerol-3-phosphate acyltransferase epsilon (Agpat5, Q9D1E8); 1-acyl-sn-glycerol-3-phosphate acyltransferase epsilon (Agpat5, Q8CGN6); Phosphatidate cytidylyltransferase 2 (Cds2, Q99L43); Phosphatidate cytidylyltransferase 2 (Cds2, Q6NSU1); CDP-diacylglycerol--glycerol-3-phosphate 3-phosphatidyltransferase, mitochondrial (Pgs1, Q8BHF7); CDP-diacylglycerol--glycerol-3-phosphate 3-phosphatidyltransferase, mitochondrial (Pgs1, Q8R4R7); Phosphatidylglycerophosphatase and protein-tyrosine phosphatase 1 (Ptpmt1, Q66GT5); Phosphatidylglycerophosphatase and protein-tyrosine phosphatase 1 (Ptpmt1, Q9D622); Glycerol-3-phosphate acyltransferase; Cardiolipin synthase

## Genes in the diagram
Gpam, Crls1

## Metabolites
Anteisoheptadecanoyl-CoA; CDP-DG(i-16:0/a-17:0); CDP-DG(i-18:0/i-19:0); Coenzyme A; Cytidine monophosphate; Cytidine triphosphate; Dihydroxyacetone phosphate; Glycerol 3-phosphate; Hydrogen Ion; Isohexadecanoyl-CoA; NAD; NADH; PG(16:0/16:0); Phosphate; Pyrophosphate; Water